flattened_model_test (manuelgloeckler/ncmw): Membrane Lipid Metabolism
Organism: an organism or community that the file does not name
30 reactions and 7 genes.

reaction | equation | compartment | EC | gene rule | PMID
iFap484_fbc2__R_KAT2: 3-ketoacyl-CoA thiolase | Coenzyme A_C21H36N7O16P3S + 3-Oxohexanoyl-CoA_C27H44N7O18P3S -> Acetyl-CoA_C23H38N7O17P3S + Butanoyl-CoA_C25H42N7O17P3S | cytosol | - | FAEPRAA2165_01578 [iFap484_fbc2__G_FAEPRAA2165_01578] | -
iFap484_fbc2__R_ACOAD1f: acyl-CoA dehydrogenase (butanoyl-CoA) | Flavin adenine dinucleotide oxidized_C27H33N9O15P2 + Butanoyl-CoA_C25H42N7O17P3S <-> Flavin adenine dinucleotide reduced_C27H35N9O15P2 + Crotonoyl-CoA_C25H40N7O17P3S | cytosol | - | FAEPRAA2165_01581 [iFap484_fbc2__G_FAEPRAA2165_01581] | -
iFap484_fbc2__R_KAT1: 3-ketoacyl-CoA thiolase | Coenzyme A_C21H36N7O16P3S + Acetoacetyl-CoA_C25H40N7O18P3S -> 2 Acetyl-CoA_C23H38N7O17P3S | cytosol | - | FAEPRAA2165_01578 [iFap484_fbc2__G_FAEPRAA2165_01578] | -
iFap484_fbc2__R_FACOAL100t2pp: fatty-acid-CoA ligase (decanoate transport via vectoral Co-A coupling) | ATP_C10H16N5O13P3 [cytosol] + H+ [extraorganism] + Coenzyme A_C21H36N7O16P3S [cytosol] + Decanoate (n-C10:0)_C10H20O2 [extraorganism] -> H+ [cytosol] + Diphosphate_H4O7P2 [cytosol] + AMP_C10H14N5O7P [cytosol] + Decanoyl-CoA (n-C10:0CoA)_C31H54N7O17P3S [cytosol] | several | - | FAEPRAA2165_01215 [iFap484_fbc2__G_FAEPRAA2165_01215] | -
iFap484_fbc2__R_ACOAD4f: acyl-CoA dehydrogenase (decanoyl-CoA) | Flavin adenine dinucleotide oxidized_C27H33N9O15P2 + Decanoyl-CoA (n-C10:0CoA)_C31H54N7O17P3S <-> Flavin adenine dinucleotide reduced_C27H35N9O15P2 + trans-Dec-2-enoyl-CoA_C31H52N7O17P3S | cytosol | - | FAEPRAA2165_01581 [iFap484_fbc2__G_FAEPRAA2165_01581] | -
iFap484_fbc2__R_FACOAL120t2pp: fatty-acid-CoA ligase (dodecanoate transport via vectoral Co-A coupling) | ATP_C10H16N5O13P3 [cytosol] + H+ [extraorganism] + Coenzyme A_C21H36N7O16P3S [cytosol] + Dodecanoate (n-C12:0)_C12H24O2 [extraorganism] -> H+ [cytosol] + Diphosphate_H4O7P2 [cytosol] + AMP_C10H14N5O7P [cytosol] + Dodecanoyl-CoA (n-C12:0CoA)_C33H58N7O17P3S [cytosol] | several | - | FAEPRAA2165_01215 [iFap484_fbc2__G_FAEPRAA2165_01215] | -
iFap484_fbc2__R_ACOAD5f: acyl-CoA dehydrogenase (dodecanoyl-CoA) | Flavin adenine dinucleotide oxidized_C27H33N9O15P2 + Dodecanoyl-CoA (n-C12:0CoA)_C33H58N7O17P3S <-> Flavin adenine dinucleotide reduced_C27H35N9O15P2 + trans-Dodec-2-enoyl-CoA_C33H56N7O17P3S | cytosol | - | FAEPRAA2165_01581 [iFap484_fbc2__G_FAEPRAA2165_01581] | -
iFap484_fbc2__R_FACOAL140t2pp: fatty-acid-CoA ligase (tetradecanoate transport via vectoral Co-A coupling) | ATP_C10H16N5O13P3 [cytosol] + H+ [extraorganism] + Coenzyme A_C21H36N7O16P3S [cytosol] + tetradecanoate (n-C14:0)_C14H28O2 [extraorganism] -> H+ [cytosol] + Diphosphate_H4O7P2 [cytosol] + AMP_C10H14N5O7P [cytosol] + Tetradecanoyl-CoA (n-C14:0CoA)_C35H62N7O17P3S [cytosol] | several | - | FAEPRAA2165_01215 [iFap484_fbc2__G_FAEPRAA2165_01215] | -
iFap484_fbc2__R_ACOAD6f: acyl-CoA dehydrogenase (tetradecanoyl-CoA) | Flavin adenine dinucleotide oxidized_C27H33N9O15P2 + Tetradecanoyl-CoA (n-C14:0CoA)_C35H62N7O17P3S <-> Flavin adenine dinucleotide reduced_C27H35N9O15P2 + trans-Tetradec-2-enoyl-CoA_C35H60N7O17P3S | cytosol | - | FAEPRAA2165_01581 [iFap484_fbc2__G_FAEPRAA2165_01581] | -
iFap484_fbc2__R_FACOAL141t2pp: fatty-acid-CoA ligase (tetradecenoate transport via vectoral Co-A coupling) | ATP_C10H16N5O13P3 [cytosol] + H+ [extraorganism] + Coenzyme A_C21H36N7O16P3S [cytosol] + tetradecenoate (n-C14:1)_C14H25O2 [extraorganism] -> H+ [cytosol] + Diphosphate_H4O7P2 [cytosol] + AMP_C10H14N5O7P [cytosol] + Tetradecenoyl-CoA (n-C14:1CoA)_C35H56N7O17P3S [cytosol] | several | - | FAEPRAA2165_01215 [iFap484_fbc2__G_FAEPRAA2165_01215] | -
iFap484_fbc2__R_FACOAL160t2pp: fatty-acid-CoA ligase (hexadecanoate transport via vectoral Co-A coupling) | ATP_C10H16N5O13P3 [cytosol] + H+ [extraorganism] + Coenzyme A_C21H36N7O16P3S [cytosol] + Hexadecanoate (n-C16:0)_C16H32O2 [extraorganism] -> H+ [cytosol] + Diphosphate_H4O7P2 [cytosol] + AMP_C10H14N5O7P [cytosol] + Palmitoyl-CoA (n-C16:0CoA)_C37H66N7O17P3S [cytosol] | several | - | FAEPRAA2165_01215 [iFap484_fbc2__G_FAEPRAA2165_01215] | -
iFap484_fbc2__R_ACOAD7f: acyl-CoA dehydrogenase (hexadecanoyl-CoA) | Flavin adenine dinucleotide oxidized_C27H33N9O15P2 + Palmitoyl-CoA (n-C16:0CoA)_C37H66N7O17P3S <-> Flavin adenine dinucleotide reduced_C27H35N9O15P2 + trans-Hexadec-2-enoyl-CoA_C37H64N7O17P3S | cytosol | - | FAEPRAA2165_01581 [iFap484_fbc2__G_FAEPRAA2165_01581] | -
iFap484_fbc2__R_FACOAL161t2pp: fatty-acid-CoA ligase (hexadecenoate transport via vectoral Co-A coupling) | ATP_C10H16N5O13P3 [cytosol] + H+ [extraorganism] + Coenzyme A_C21H36N7O16P3S [cytosol] + Hexadecenoate (n-C16:1)_C16H29O2 [extraorganism] -> H+ [cytosol] + Diphosphate_H4O7P2 [cytosol] + AMP_C10H14N5O7P [cytosol] + Hexadecenoyl-CoA (n-C16:1CoA)_C37H60N7O17P3S [cytosol] | several | - | FAEPRAA2165_01215 [iFap484_fbc2__G_FAEPRAA2165_01215] | -
iFap484_fbc2__R_FACOAL180t2pp: fatty-acid-CoA ligase (octadecanoate transport via vectoral Co-A coupling) | ATP_C10H16N5O13P3 [cytosol] + H+ [extraorganism] + Coenzyme A_C21H36N7O16P3S [cytosol] + octadecanoate (n-C18:0)_C18H36O2 [extraorganism] -> H+ [cytosol] + Diphosphate_H4O7P2 [cytosol] + AMP_C10H14N5O7P [cytosol] + Stearoyl-CoA (n-C18:0CoA)_C39H70N7O17P3S [cytosol] | several | - | FAEPRAA2165_01215 [iFap484_fbc2__G_FAEPRAA2165_01215] | -
iFap484_fbc2__R_ACOAD8f: acyl-CoA dehydrogenase (octadecanoyl-CoA) | Flavin adenine dinucleotide oxidized_C27H33N9O15P2 + Stearoyl-CoA (n-C18:0CoA)_C39H70N7O17P3S <-> Flavin adenine dinucleotide reduced_C27H35N9O15P2 + trans-Octadec-2-enoyl-CoA_C39H64N7O17P3S | cytosol | - | FAEPRAA2165_01581 [iFap484_fbc2__G_FAEPRAA2165_01581] | -
iFap484_fbc2__R_FACOAL181t2pp: fatty-acid-CoA ligase (octadecenoate transport via vectoral Co-A coupling) | ATP_C10H16N5O13P3 [cytosol] + H+ [extraorganism] + Coenzyme A_C21H36N7O16P3S [cytosol] + octadecenoate (n-C18:1)_C18H33O2 [extraorganism] -> H+ [cytosol] + Diphosphate_H4O7P2 [cytosol] + AMP_C10H14N5O7P [cytosol] + Octadecenoyl-CoA (n-C18:1CoA)_C39H64N7O17P3S [cytosol] | several | - | FAEPRAA2165_01215 [iFap484_fbc2__G_FAEPRAA2165_01215] | -
iFap484_fbc2__R_FACOAL60t2pp: fatty-acid-CoA ligase (hexanoate transport via vectoral Co-A coupling) | ATP_C10H16N5O13P3 [cytosol] + H+ [extraorganism] + Coenzyme A_C21H36N7O16P3S [cytosol] + Hexanoate (n-C6:0)_C6H12O2 [extraorganism] -> H+ [cytosol] + Diphosphate_H4O7P2 [cytosol] + AMP_C10H14N5O7P [cytosol] + Hexanoyl-CoA (n-C6:0CoA)_C27H46N7O17P3S [cytosol] | several | - | FAEPRAA2165_01215 [iFap484_fbc2__G_FAEPRAA2165_01215] | -
iFap484_fbc2__R_ACOAD2f: acyl-CoA dehydrogenase (hexanoyl-CoA) | Flavin adenine dinucleotide oxidized_C27H33N9O15P2 + Hexanoyl-CoA (n-C6:0CoA)_C27H46N7O17P3S <-> Flavin adenine dinucleotide reduced_C27H35N9O15P2 + trans-Hex-2-enoyl-CoA_C27H44N7O17P3S | cytosol | - | FAEPRAA2165_01581 [iFap484_fbc2__G_FAEPRAA2165_01581] | -
iFap484_fbc2__R_FACOAL80t2pp: fatty-acid-CoA ligase (octanoate transport via vectoral Co-A coupling) | ATP_C10H16N5O13P3 [cytosol] + H+ [extraorganism] + Coenzyme A_C21H36N7O16P3S [cytosol] + octanoate (n-C8:0)_C8H16O2 [extraorganism] -> H+ [cytosol] + Diphosphate_H4O7P2 [cytosol] + AMP_C10H14N5O7P [cytosol] + Octanoyl-CoA (n-C8:0CoA)_C29H50N7O17P3S [cytosol] | several | - | FAEPRAA2165_01215 [iFap484_fbc2__G_FAEPRAA2165_01215] | -
iFap484_fbc2__R_ACOAD3f: acyl-CoA dehydrogenase (octanoyl-CoA) | Flavin adenine dinucleotide oxidized_C27H33N9O15P2 + Octanoyl-CoA (n-C8:0CoA)_C29H50N7O17P3S <-> Flavin adenine dinucleotide reduced_C27H35N9O15P2 + trans-Oct-2-enoyl-CoA_C29H48N7O17P3S | cytosol | - | FAEPRAA2165_01581 [iFap484_fbc2__G_FAEPRAA2165_01581] | -
iBif452_fbc2__R_FACOAL100t2pp: fatty-acid-CoA ligase (decanoate transport via vectoral Co-A coupling) | ATP_C10H16N5O13P3 [cytosol] + H+ [extraorganism] + Coenzyme A_C21H36N7O16P3S [cytosol] + Decanoate (n-C10:0)_C10H20O2 [extraorganism] -> H+ [cytosol] + Diphosphate_H4O7P2 [cytosol] + AMP_C10H14N5O7P [cytosol] + Decanoyl-CoA (n-C10:0CoA)_C31H54N7O17P3S [cytosol] | several | - | BIFADO_01222 [iBif452_fbc2__G_BIFADO_01222] and BIFADO_01227 [iBif452_fbc2__G_BIFADO_01227] and BIFADO_01288 [iBif452_fbc2__G_BIFADO_01288] and BIFADO_01578 [iBif452_fbc2__G_BIFADO_01578] | -
iBif452_fbc2__R_FACOAL120t2pp: fatty-acid-CoA ligase (dodecanoate transport via vectoral Co-A coupling) | ATP_C10H16N5O13P3 [cytosol] + H+ [extraorganism] + Coenzyme A_C21H36N7O16P3S [cytosol] + Dodecanoate (n-C12:0)_C12H24O2 [extraorganism] -> H+ [cytosol] + Diphosphate_H4O7P2 [cytosol] + AMP_C10H14N5O7P [cytosol] + Dodecanoyl-CoA (n-C12:0CoA)_C33H58N7O17P3S [cytosol] | several | - | BIFADO_01222 [iBif452_fbc2__G_BIFADO_01222] and BIFADO_01227 [iBif452_fbc2__G_BIFADO_01227] and BIFADO_01288 [iBif452_fbc2__G_BIFADO_01288] and BIFADO_01578 [iBif452_fbc2__G_BIFADO_01578] | -
iBif452_fbc2__R_FACOAL140t2pp: fatty-acid-CoA ligase (tetradecanoate transport via vectoral Co-A coupling) | ATP_C10H16N5O13P3 [cytosol] + H+ [extraorganism] + Coenzyme A_C21H36N7O16P3S [cytosol] + tetradecanoate (n-C14:0)_C14H28O2 [extraorganism] -> H+ [cytosol] + Diphosphate_H4O7P2 [cytosol] + AMP_C10H14N5O7P [cytosol] + Tetradecanoyl-CoA (n-C14:0CoA)_C35H62N7O17P3S [cytosol] | several | - | BIFADO_01222 [iBif452_fbc2__G_BIFADO_01222] and BIFADO_01227 [iBif452_fbc2__G_BIFADO_01227] and BIFADO_01288 [iBif452_fbc2__G_BIFADO_01288] and BIFADO_01578 [iBif452_fbc2__G_BIFADO_01578] | -
iBif452_fbc2__R_FACOAL141t2pp: fatty-acid-CoA ligase (tetradecenoate transport via vectoral Co-A coupling) | ATP_C10H16N5O13P3 [cytosol] + H+ [extraorganism] + Coenzyme A_C21H36N7O16P3S [cytosol] + tetradecenoate (n-C14:1)_C14H25O2 [extraorganism] -> H+ [cytosol] + Diphosphate_H4O7P2 [cytosol] + AMP_C10H14N5O7P [cytosol] + Tetradecenoyl-CoA (n-C14:1CoA)_C35H56N7O17P3S [cytosol] | several | - | BIFADO_01222 [iBif452_fbc2__G_BIFADO_01222] and BIFADO_01227 [iBif452_fbc2__G_BIFADO_01227] and BIFADO_01288 [iBif452_fbc2__G_BIFADO_01288] and BIFADO_01578 [iBif452_fbc2__G_BIFADO_01578] | -
iBif452_fbc2__R_FACOAL160t2pp: fatty-acid-CoA ligase (hexadecanoate transport via vectoral Co-A coupling) | ATP_C10H16N5O13P3 [cytosol] + H+ [extraorganism] + Coenzyme A_C21H36N7O16P3S [cytosol] + Hexadecanoate (n-C16:0)_C16H32O2 [extraorganism] -> H+ [cytosol] + Diphosphate_H4O7P2 [cytosol] + AMP_C10H14N5O7P [cytosol] + Palmitoyl-CoA (n-C16:0CoA)_C37H66N7O17P3S [cytosol] | several | - | BIFADO_01222 [iBif452_fbc2__G_BIFADO_01222] and BIFADO_01227 [iBif452_fbc2__G_BIFADO_01227] and BIFADO_01288 [iBif452_fbc2__G_BIFADO_01288] and BIFADO_01578 [iBif452_fbc2__G_BIFADO_01578] | -
iBif452_fbc2__R_FACOAL161t2pp: fatty-acid-CoA ligase (hexadecenoate transport via vectoral Co-A coupling) | ATP_C10H16N5O13P3 [cytosol] + H+ [extraorganism] + Coenzyme A_C21H36N7O16P3S [cytosol] + Hexadecenoate (n-C16:1)_C16H29O2 [extraorganism] -> H+ [cytosol] + Diphosphate_H4O7P2 [cytosol] + AMP_C10H14N5O7P [cytosol] + Hexadecenoyl-CoA (n-C16:1CoA)_C37H60N7O17P3S [cytosol] | several | - | BIFADO_01222 [iBif452_fbc2__G_BIFADO_01222] and BIFADO_01227 [iBif452_fbc2__G_BIFADO_01227] and BIFADO_01288 [iBif452_fbc2__G_BIFADO_01288] and BIFADO_01578 [iBif452_fbc2__G_BIFADO_01578] | -
iBif452_fbc2__R_FACOAL180t2pp: fatty-acid-CoA ligase (octadecanoate transport via vectoral Co-A coupling) | ATP_C10H16N5O13P3 [cytosol] + H+ [extraorganism] + Coenzyme A_C21H36N7O16P3S [cytosol] + octadecanoate (n-C18:0)_C18H36O2 [extraorganism] -> H+ [cytosol] + Diphosphate_H4O7P2 [cytosol] + AMP_C10H14N5O7P [cytosol] + Stearoyl-CoA (n-C18:0CoA)_C39H70N7O17P3S [cytosol] | several | - | BIFADO_01222 [iBif452_fbc2__G_BIFADO_01222] and BIFADO_01227 [iBif452_fbc2__G_BIFADO_01227] and BIFADO_01288 [iBif452_fbc2__G_BIFADO_01288] and BIFADO_01578 [iBif452_fbc2__G_BIFADO_01578] | -
iBif452_fbc2__R_FACOAL181t2pp: fatty-acid-CoA ligase (octadecenoate transport via vectoral Co-A coupling) | ATP_C10H16N5O13P3 [cytosol] + H+ [extraorganism] + Coenzyme A_C21H36N7O16P3S [cytosol] + octadecenoate (n-C18:1)_C18H33O2 [extraorganism] -> H+ [cytosol] + Diphosphate_H4O7P2 [cytosol] + AMP_C10H14N5O7P [cytosol] + Octadecenoyl-CoA (n-C18:1CoA)_C39H64N7O17P3S [cytosol] | several | - | BIFADO_01222 [iBif452_fbc2__G_BIFADO_01222] and BIFADO_01227 [iBif452_fbc2__G_BIFADO_01227] and BIFADO_01288 [iBif452_fbc2__G_BIFADO_01288] and BIFADO_01578 [iBif452_fbc2__G_BIFADO_01578] | -
iBif452_fbc2__R_FACOAL60t2pp: fatty-acid-CoA ligase (hexanoate transport via vectoral Co-A coupling) | ATP_C10H16N5O13P3 [cytosol] + H+ [extraorganism] + Coenzyme A_C21H36N7O16P3S [cytosol] + Hexanoate (n-C6:0)_C6H12O2 [extraorganism] -> H+ [cytosol] + Diphosphate_H4O7P2 [cytosol] + AMP_C10H14N5O7P [cytosol] + Hexanoyl-CoA (n-C6:0CoA)_C27H46N7O17P3S [cytosol] | several | - | BIFADO_01222 [iBif452_fbc2__G_BIFADO_01222] and BIFADO_01227 [iBif452_fbc2__G_BIFADO_01227] and BIFADO_01288 [iBif452_fbc2__G_BIFADO_01288] and BIFADO_01578 [iBif452_fbc2__G_BIFADO_01578] | -
iBif452_fbc2__R_FACOAL80t2pp: fatty-acid-CoA ligase (octanoate transport via vectoral Co-A coupling) | ATP_C10H16N5O13P3 [cytosol] + H+ [extraorganism] + Coenzyme A_C21H36N7O16P3S [cytosol] + octanoate (n-C8:0)_C8H16O2 [extraorganism] -> H+ [cytosol] + Diphosphate_H4O7P2 [cytosol] + AMP_C10H14N5O7P [cytosol] + Octanoyl-CoA (n-C8:0CoA)_C29H50N7O17P3S [cytosol] | several | - | BIFADO_01222 [iBif452_fbc2__G_BIFADO_01222] and BIFADO_01227 [iBif452_fbc2__G_BIFADO_01227] and BIFADO_01288 [iBif452_fbc2__G_BIFADO_01288] and BIFADO_01578 [iBif452_fbc2__G_BIFADO_01578] | -

Genes: FAEPRAA2165_01581, FAEPRAA2165_01578, FAEPRAA2165_01215, BIFADO_01222, BIFADO_01227, BIFADO_01288, BIFADO_01578